1196176.3 (emmamglass/PATHGENN): Amino sugar and nucleotide sugar metabolism
Organism: Listeria monocytogenes serotype 1/2a str. 88-0478
13 reactions and 20 genes.
The model file names no subsystems; reactions are grouped by the subsystem or pathway that their identifiers have in BiGG, VMH, KEGG or MetaCyc, so a group may be only a fragment of its pathway.
Identifiers like lmo:lmo2108 are KEGG genes, often of other species, which seem to stand in for this genome's matching genes.

1. N-Acetyl-D-glucosamine-6-phosphate amidohydrolase, EC 3.5.1.25
   N-Acetyl-D-glucosamine 6-phosphate + H2O <=> Acetate + D-Glucosamine phosphate  (cytosol)
   Genes: lmo:lmo2108 or lmn:LM5578_1037

2. D-Glucosamine-6-Phosphate Aminohydrolase (Ketol Isomerizing), EC 3.5.99.6
   H2O + D-Glucosamine phosphate <=> NH3 + 6-O-phosphonato-beta-D-fructofuranose  (cytosol)
   Genes: lef:LJPFL01_0970 or lmn:LM5578_1038 or lmn:LM5578_2557 or bag:Bcoa_0838

3. Phosphoglucosamine Mutase, EC 5.4.2.10
   D-Glucosamine phosphate <=> D-Glucosamine1-phosphate  (cytosol)
   Genes: lmo:lmo2118

4. Glucosamine-1-Phosphate N-Acetyltransferase, EC 2.3.1.157
   D-Glucosamine1-phosphate + Acetyl-CoA => CoA + H+ + N-Acetyl-D-glucosamine1-phosphate  (cytosol)
   Genes: lmn:LM5578_2820

5. Udp-N-Acetylglucosamine Diphosphorylase, EC 2.7.7.23
   N-Acetyl-D-glucosamine1-phosphate + UTP <=> PPi + UDP-N-acetylglucosamine  (cytosol)
   Genes: lmn:LM5578_2820

6. Phosphoenolpyruvate:Udp-N-Acetyl-D-Glucosamine 1-Carboxyvinyl-Transferase, EC 2.5.1.7
   UDP-N-acetylglucosamine + Phosphoenolpyruvate => UDP-N-acetylglucosamine enolpyruvate + Phosphate  (cytosol)
   Genes: lmo:lmo2552 or sox:TM7x_02965 or lmo:lmo2526

7. UDP-N-acetylmuramate:NADP+ oxidoreductase, EC 1.1.1.158, 1.3.1.98
   UDP-MurNAc + NADP <=> NADPH + H+ + UDP-N-acetylglucosamine enolpyruvate  (cytosol)
   Genes: lmo:lmo1420

8. UDP-N-acetylmuramate:NADP+ oxidoreductase, EC 1.1.1.158, 1.3.1.98
   UDP-MurNAc + NAD <=> NADH + H+ + UDP-N-acetylglucosamine enolpyruvate  (cytosol)
   Genes: lmo:lmo1420

9. UDP-N-acetyl-D-glucosamine 2-epimerase, EC 5.1.3.14
   UDP-N-acetylglucosamine <=> UDP-N-acetyl-D-mannosamine  (cytosol)
   Genes: lmn:LM5578_2732

10. Udp-4-Deoxy-4-Formamido-L-Arabinose:Undecaprenyl-Phosphate 4-Deoxy-4-Formamido-L-Arabinosyltransferase, EC 2.4.2.-, 2.7.8.30
   UDP-L-Ara4FN + H+ + Undecaprenylphosphate <=> Undecaprenyl phosphate alpha-L-Ara4FN + UDP  (cytosol)
   Genes: gpi:GPICK_12615 or acii:C4901_01075

11. chitobiose N-acetylglucosaminohydrolase, EC 3.2.1.52
   Chitobiose + H2O <=> 2 N-Acetyl-beta-D-glucosamine  (cytosol)
   Genes: rbar:AWN76_000305 or abra:BN85314460 or pmuc:ING2E5A_2261

12. Protein-N(pai)-phosphohistidine:sugar N(pai)-phosphotransferase, EC 2.7.1.69
   N-Acetylmuramate + Protein N-pros-phosphohistidine <=> 2-acetamido-3-O-[(1R)-1-carboxylatoethyl]-2-deoxy-6-O-phosphonato-beta-D-glucopyranose + Protein histidine  (cytosol)
   Genes: lmn:LM5578_1099

13. N-Acetyl-D-glucosamine 6-phosphate 2-epimerase, EC 5.1.3.9
   N-Acetyl-D-glucosamine 6-phosphate <=> N-Acetylmannosamine 6-phosphate  (cytosol)
   Genes: lmn:LM5578_0058

Genes: lmo:lmo2552, sox:TM7x_02965, lmo:lmo2526, lmo:lmo2108, lmn:LM5578_1037, lmn:LM5578_2820, lef:LJPFL01_0970, lmn:LM5578_1038, lmn:LM5578_2557, bag:Bcoa_0838, lmo:lmo2118, lmo:lmo1420, lmn:LM5578_2732, gpi:GPICK_12615, acii:C4901_01075, rbar:AWN76_000305, abra:BN85314460, pmuc:ING2E5A_2261, lmn:LM5578_1099, lmn:LM5578_0058